Organism: Homo sapiens
Category: Metabolite Pathway / Metabolic

Description:
A triglyceride (TG, triacylglycerol, TAG, or triacylglyceride) is an ester derived from glycerol and three fatty acids. Triglycerides are the main constituents of body fat in humans and other animals, as well as vegetable fat. They are also present in the blood to enable the bidirectional transference of adipose fat and blood glucose from the liver, and are a major component of human skin oils. (Wikipedia) De novo biosynthesis of triglycerides is also known as the phosphatidic acid pathway, and it is mainly associated with the liver and adipose tissue. All membrane-localized enzymes are coloured dark green in the image. First, dihydroxyacetone phosphate (or glycerone phosphate) from glycolysis is used by the cytosolic enzyme glycerol-3-phosphate dehydrogenase [NAD(+)] to synthesize sn-glycerol 3-phosphate. Second, the mitochondrial outer membrane enzyme glycerol-3-phosphate acyltransferase esterifies an acyl-group to the sn-1 position of sn-glycerol 3-phosphate to form 1-acyl-sn-glycerol 3-phosphate (lysophosphatidic acid or LPA). The next three steps are localized to the endoplasmic reticulum membrane. The enzyme 1-acyl-sn-glycerol-3-phosphate acyltransferase converts LPA into phosphatidic acid (1,2-diacyl-sn-glycerol 3-phosphate) by esterifying an acyl-group to the sn-2 position of the glycerol backbone. Next, magnesium-dependent phosphatidate phosphatase catalyzes the conversion of phosphatidic acid into diacylglycerol. Last, the enzyme diacylglycerol O-acyltransferase synthesizes triacylglycerol from diacylglycerol and a fatty acyl-CoA.

Proteins:
Glycerol-3-phosphate acyltransferase 1, mitochondrial (GPAM, Q9HCL2); Glycerol-3-phosphate dehydrogenase [NAD(+)], cytoplasmic (GPD1, P21695); 1-acyl-sn-glycerol-3-phosphate acyltransferase alpha (AGPAT1, Q99943); Diacylglycerol O-acyltransferase 1 (DGAT1, O75907); Phosphatidate phosphatase LPIN1 (LPIN1, Q14693)

Metabolites:
Anteisoheptadecanoyl-CoA; Coenzyme A; DG(20:0/i-20:0/0:0); Dihydroxyacetone phosphate; Eicosanoyl-CoA; Glycerol 3-phosphate; Hydrogen Ion; Isoeicosanoyl-CoA; LPA(20:0/0:0); NAD; NADH; PA(20:0/i-20:0); Phosphate; TG(20:0/i-20:0/a-17:0); Water

Reactions:
1. NADH + Dihydroxyacetone phosphate + Hydrogen Ion => NAD + Glycerol 3-phosphate; catalysed by Glycerol-3-phosphate dehydrogenase [NAD(+)], cytoplasmic (GPD1)
2. Eicosanoyl-CoA + Glycerol 3-phosphate => Coenzyme A + LPA(20:0/0:0); catalysed by Glycerol-3-phosphate acyltransferase 1, mitochondrial (GPAM)
3. LPA(20:0/0:0) + Isoeicosanoyl-CoA => Coenzyme A + PA(20:0/i-20:0); catalysed by 1-acyl-sn-glycerol-3-phosphate acyltransferase alpha (AGPAT1)
4. Water + PA(20:0/i-20:0) => DG(20:0/i-20:0/0:0) + Phosphate; catalysed by Phosphatidate phosphatase LPIN1 (LPIN1)
5. Anteisoheptadecanoyl-CoA + DG(20:0/i-20:0/0:0) => Coenzyme A + TG(20:0/i-20:0/a-17:0); catalysed by Diacylglycerol O-acyltransferase 1 (DGAT1)

Linked pathways:
Glycolysis via Dihydroxyacetone phosphate

References:
PMID 18238778, PMID 21873652, PMID 16214399, PMID 8944226, PMID 24549054, PMID 7772607, PMID 14702039, PMID 17974005

Pathway: De Novo Triacylglycerol Biosynthesis TG(20:0/i-20:0/a-17:0) (SMP0034316, PW035218)